A KEGG organism pathway
Organism: Hwangdonia lutea (Prokaryotes > Bacteria > Bacteroidota > Hwangdonia)
The steps and any description are KEGG's general ones. This genome's genes are matched to them by orthology.
Only part of this genome's gene assignments is listed here.

Reactions:
5-Carboxymethyl-2-hydroxymuconate <=> 5-Carboxy-2-oxohept-3-enedioate (R04379, EC 5.3.3.10). Catalysed by 5-carboxymethyl-2-hydroxymuconate isomerase: RNZ46_16230.

Name of this pathway: Degradation of aromatic compounds - Hwangdonia lutea
KEGG pathway hws01220
Class: Pathway map
